phaeogem Phytophthora infestans, a genome-scale metabolic model of Phytophthora infestans: subsystems with one or two reactions (part 9 of 9)

- D-xylulose + ATP -> H+ + D-xylulose 5-phosphate + ADP in the cytosol. ATP:D-xylulose 5-phosphotransferase, encoded by (PITG_00452T0) or (PITG_01033T0 and PITG_14455T0).
Subsystem: D-arabitol degradation